AGORA2 Acinetobacter calcoaceticus subsp anitratus XM1570: Nucleotide sugar metabolism
Organism: Acinetobacter calcoaceticus subsp anitratus XM1570
5 reactions and 11 genes.

reaction | equation | compartment | EC | gene rule | PMID
AGPGT: GTP:alpha-D-glucose-1-phosphate guanylyltransferase | D-Glucose 1-phosphate + GTP + proton => GDP-glucose + Diphosphate | cytosol | - | B855_RS18050 or WP_002121419.1 | -
DDOGE: CDP-3,6-dideoxy-D-glucose 2-epimerase | CDP-3,6-dideoxy-D-glucose <=> CDP-3,6-dideoxy-D-mannose | cytosol | - | WP_017482352.1 or WP_017480592.1 or B855_RS01775 or B855_RS18815 | -
G1PAT: ADP:glucose-1-phosphate adenylyltransferase | ADP + D-Glucose 1-phosphate + proton <=> ADP alpha-D-glucoside(2-) + hydrogenphosphate | cytosol | - | WP_005802949.1 | -
G1PTT: Glucose-1-Phosphate Thymidylyltransferase | dTTP + D-Glucose 1-phosphate + proton => dTDP-glucose(2-) + Diphosphate | cytosol | 2.7.7.24 | WP_017482355.1 or B855_RS18830 | -
TDPGDH: DTDPglucose 4, 6-Dehydratase | dTDP-glucose(2-) => dTDP-4-dehydro-6-deoxy-alpha-D-glucose(2-) + Water | cytosol | 4.2.1.46 | WP_017482357.1 or B855_RS18840 | -